Cardiolipin Biosynthesis CL(16:0/16:0/18:1(9Z)/20:1(11Z)) (SMP0080896, PW081912)

Organism: Arabidopsis thaliana
Category: Metabolic

Summary
Cardiolipin (CL) is an important component of the inner mitochondrial membrane, and it is essential for the optimal function of numerous enzymes that are involved in mitochondrial energy metabolism (Wikipedia). Cardiolipin biosynthesis occurs mainly in the mitochondria. All membrane-localized enzymes are coloured dark green in the image. First, dihydroxyacetone phosphate (or glycerone phosphate) from glycolysis is used by the chloroplastic enzyme glycerol-3-phosphate dehydrogenase [NAD(+)] to synthesize sn-glycerol 3-phosphate. Second, the mitochondrial enzyme glycerol-3-phosphate acyltransferase esterifies an acyl-group to the sn-1 position of sn-glycerol 3-phosphate to form 1-acyl-sn-glycerol 3-phosphate (lysophosphatidic acid or LPA). Third, the enzyme 1-acyl-sn-glycerol-3-phosphate acyltransferase converts LPA into phosphatidic acid (PA or 1,2-diacyl-sn-glycerol 3-phosphate) by esterifying an acyl-group to the sn-2 position of the glycerol backbone. PA is then transferred to the inner mitochondrial membrane to continue cardiolipin synthesis. Fourth, magnesium-dependent phosphatidate cytidylyltransferase catalyzes the conversion of PA into CDP-diacylglycerol. Fifth, CDP-diacylglycerol--glycerol-3-phosphate 3-phosphatidyltransferase synthesizes phosphatidylglycerophosphate (PGP). Sixth, phosphatidylglycerophosphatase and protein-tyrosine phosphatase dephosphorylates PGP to form phosphatidylglycerol (PG). Last, cardiolipin synthase catalyzes the synthesis of cardiolipin by transferring a phosphatidyl group from a second CDP-diacylglycerol to PG. It requires a divalent metal cation cofactor.

Reactions and transport
1. NADH + Dihydroxyacetone phosphate + Hydrogen Ion => NAD + Glycerol 3-phosphate; enzyme: Glycerol-3-phosphate dehydrogenase [NAD(+)], chloroplastic (DHAPRD)
2. Palmityl-CoA + Glycerol 3-phosphate => Coenzyme A + LPA(16:0/0:0); enzyme: glycerol-3-phosphate acyltransferase 1 (GPAT1)
3. Palmityl-CoA + LPA(16:0/0:0) => Coenzyme A + PA(16:0/16:0); enzyme: 1-acyl-sn-glycerol-3-phosphate acyltransferase 3 (LPAT3)
4. Transport: PA(16:0/16:0) [Mitochondrial Outer Membrane] => PA(16:0/16:0) [Mitochondrial Inner Membrane]
5. Cytidine triphosphate + PA(16:0/16:0) => Pyrophosphate + CDP-DG(16:0/16:0); enzyme: Phosphatidate cytidylyltransferase 1 (CDS1); EC 2.7.7.41
6. Glycerol 3-phosphate + CDP-DG(16:0/16:0) => Cytidine monophosphate + PGP(16:0/16:0); enzyme: CDP-diacylglycerol--glycerol-3-phosphate 3-phosphatidyltransferase 1, chloroplastic (PGP1); EC 2.7.8.5
7. Water + PGP(16:0/16:0) => PG(16:0/16:0) + Phosphate; enzyme: Putative dual specificity protein phosphatase DSP8 (AT2G35680)
8. PG(16:0/16:0) + CDP-DG(18:1(9Z)/20:1(11Z)) => Cytidine monophosphate + CL(16:0/16:0/18:1(9Z)/20:1(11Z)); enzyme: Cardiolipin synthase (CMP-forming), mitochondrial (CLS)

Linked pathways
Glycolysis via Dihydroxyacetone phosphate

Proteins
Cardiolipin synthase (CMP-forming), mitochondrial (CLS, Q93YW7); Phosphatidate cytidylyltransferase 1 (CDS1, O04928); 1-acyl-sn-glycerol-3-phosphate acyltransferase 3 (LPAT3, Q9SYC8); Putative dual specificity protein phosphatase DSP8 (AT2G35680, Q9ZQP1); glycerol-3-phosphate acyltransferase 1 (GPAT1, Q9SHJ5); CDP-diacylglycerol--glycerol-3-phosphate 3-phosphatidyltransferase 1, chloroplastic (PGP1, O80952); Glycerol-3-phosphate dehydrogenase [NAD(+)] 1, chloroplastic (DHAPRD, Q9SCX9)

Metabolites
CDP-DG(16:0/16:0); CDP-DG(18:1(9Z)/20:1(11Z)); CL(16:0/16:0/18:1(9Z)/20:1(11Z)); Coenzyme A; Cytidine monophosphate; Cytidine triphosphate; Dihydroxyacetone phosphate; Glycerol 3-phosphate; Hydrogen Ion; LPA(16:0/0:0); NAD; NADH; PA(16:0/16:0); PG(16:0/16:0); PGP(16:0/16:0); Palmityl-CoA; Phosphate; Pyrophosphate; Water